Pentose phosphate pathway in Saccharomonospora viridis (strain ATCC 15386 / DSM 43017 / JCM 3036 / NBRC 12207 / P101)
Subsystem of Path2Models BMID000000140287, a genome-scale metabolic model of Saccharomonospora viridis (strain ATCC 15386 / DSM 43017 / JCM 3036 / NBRC 12207 / P101). It holds 28 reactions and 53 genes.
The model assigns no subsystems; reactions are grouped by the KEGG pathway of their KEGG reaction, so a group may be only a fragment of its pathway. Arrows are two-way because the pipeline did not curate directions.

reaction | equation | compartment | EC | gene rule | PMID
MNXR2184_i: D-fructose-1,6-bisphosphate D-glyceraldehyde-3-phosphate-lyase (glycerone-phosphate-forming) | D-fructofuranose 1,6-bisphosphate(4-) <=> D-glyceraldehyde 3-phosphate + glycerone phosphate | intracellular | 4.1.2.13 | Svir_16610 or Svir_38240 or MetaCyc_GHAV_1655_MONOMER or MetaCyc_GHAV_3808_MONOMER | -
MNXR1488_i: 2-dehydro-3-deoxy-D-gluconate-6-phosphate D-glyceraldehyde-3-phosphate-lyase | pyruvate + D-glyceraldehyde 3-phosphate <=> 2-dehydro-3-deoxy-6-phosphonato-D-gluconate(3-) | intracellular | 4.1.2.-, 4.1.2.14 | Svir_27790 or MetaCyc_GHAV_2766_MONOMER | -
MNXR1485_i: ATP:2-dehydro-3-deoxy-D-gluconate 6-phosphotransferase | H(+) + 2-dehydro-3-deoxy-6-phosphonato-D-gluconate(3-) + ADP <=> ATP + 2-dehydro-3-deoxy-D-gluconate | intracellular | 2.7.1.45 | Svir_07150 or Svir_29260 | -
MNXR1874_i: 6-Phospho-D-gluconate hydro-lyase(2-dehydro-3-deoxy-6-phospho-D-gluconate-forming) | H2O + 2-dehydro-3-deoxy-6-phosphonato-D-gluconate(3-) <=> 6-phosphonatooxy-D-gluconate | intracellular | 4.2.1.12 | Svir_27780 or MetaCyc_GHAV_2765_MONOMER | -
MNXR2793_i: 6-phospho-D-gluconate:NADP+ 2-oxidoreductase (decarboxylating) | CO(2) + D-ribulose 5-phosphate(2-) + NADPH <=> 6-phosphonatooxy-D-gluconate + NADP(+) | intracellular | 1.1.1.-, 1.1.1.44 | Svir_00030 or Svir_36670 or MetaCyc_GHAV_3651_MONOMER | -
MNXR4190_i: 6-Phospho-D-glucono-1,5-lactone lactonohydrolase | H2O + 6-O-phosphono-D-glucono-1,5-lactone <=> H(+) + 6-phosphonatooxy-D-gluconate | intracellular | 3.1.1.31 | Svir_15930 or MetaCyc_GHAV_1588_MONOMER | -
MNXR2794_i: ATP:D-Gluconate 6-phosphotransferase | H(+) + 6-phosphonatooxy-D-gluconate + ADP <=> ATP + D-gluconate | intracellular | 2.7.1.12 | Svir_24180 or MetaCyc_GHAV_2405_MONOMER | -
MNXR5689_i: D-Glucono-1,5-lactone lactonohydrolase | H2O + D-glucono-1,5-lactone <=> H(+) + D-gluconate | intracellular | 3.1.1.17 | - | -
MNXR2456_i: D-glucose-6-phosphate:NADP+ 1-oxidoreductase | H(+) + 6-O-phosphono-D-glucono-1,5-lactone + NADPH <=> NADP(+) + beta-D-glucose 6-phosphate(2-) | intracellular | 1.1.1.49 | Svir_15950 or MetaCyc_GHAV_1590_MONOMER | -
MNXR6501_i: alpha-D-Glucose 6-phosphate ketol-isomerase | alpha-D-glucose 6-phosphate(2-) <=> beta-D-glucose 6-phosphate(2-) | intracellular | 5.1.3.15, 5.3.1.9 | Svir_15960 | -
MNXR6068_i: beta-D-Glucose:NADP+ 1-oxoreductase | H(+) + D-glucono-1,5-lactone + NADPH <=> beta-D-glucose + NADP(+) | intracellular | 1.1.1.119, 1.1.1.47 | MetaCyc_GHAV_1107_MONOMER or MetaCyc_GHAV_1233_MONOMER or MetaCyc_GHAV_3218_MONOMER or MetaCyc_GHAV_3670_MONOMER | -
MNXR6972_i: D-glyceraldehyde 3-phosphate:NADP+ oxidoreductase | H2O + NADP(+) + D-glyceraldehyde 3-phosphate <=> 2 H(+) + 3-phospho-D-glycerate + NADPH | intracellular | 1.2.1.9 | MetaCyc_GHAV_2277_MONOMER | -
MNXR1794_i: 2-deoxy-D-ribose-5-phosphate acetaldehyde-lyase (D-glyceraldehyde-3-phosphate-forming) | D-glyceraldehyde 3-phosphate + acetaldehyde <=> 2-deoxy-D-ribofuranose 5-phosphate(2-) | intracellular | 4.1.2.4 | Svir_05510 or MetaCyc_GHAV_551_MONOMER | -
MNXR34453_i: R02750 | H(+) + 2-deoxy-D-ribofuranose 5-phosphate(2-) + ADP <=> ATP + Deoxyribose | intracellular | 2.7.1.15 | Svir_39540 | -
MNXR4396_i: 2-deoxy-D-ribose 1-phosphate 1,5-phosphomutase | 2-deoxy-alpha-D-ribose 1-phosphate(2-) <=> 2-deoxy-D-ribofuranose 5-phosphate(2-) | intracellular | 5.4.2.7 | MetaCyc_GHAV_562_MONOMER | -
MNXR56324_i: Sedoheptulose-7-phosphate:D-glyceraldehyde-3-phosphate glycolaldehyde transferase | sedoheptulose 7-phosphate(2-) + D-glyceraldehyde 3-phosphate <=> D-xylulose 5-phosphate(2-) + D-ribose 5-phosphate | intracellular | 2.2.1.1 | Svir_15980 or Svir_36720 or MetaCyc_GHAV_1593_MONOMER or MetaCyc_GHAV_3656_MONOMER | -
MNXR55861_i: ATP:D-ribose-5-phosphate diphosphotransferase | H(+) + AMP + 5-phosphoribosyl diphosphate <=> ATP + D-ribose 5-phosphate | intracellular | 2.7.6.1 | Svir_32370 or MetaCyc_GHAV_3224_MONOMER | -
MNXR57089_i: ATP:D-ribose 5-phosphotransferase | H(+) + ADP + D-ribose 5-phosphate <=> ATP + beta-D-ribose | intracellular | 2.7.1.15 | Svir_39540 | -
MNXR55894_i: D-ribose-5-phosphate aldose-ketose-isomerase | D-ribulose 5-phosphate(2-) <=> D-ribose 5-phosphate | intracellular | 5.3.1.20, 5.3.1.6 | Svir_11900 or Svir_28680 or Svir_32090 or MetaCyc_GHAV_1189_MONOMER or MetaCyc_GHAV_2855_MONOMER or MetaCyc_GHAV_3196_MONOMER | -
MNXR4653_i: D-Ribulose-5-phosphate 3-epimerase | D-xylulose 5-phosphate(2-) <=> D-ribulose 5-phosphate(2-) | intracellular | 5.1.3.1 | Svir_15700 or MetaCyc_GHAV_1565_MONOMER | -
MNXR35646_i: D-Fructose 6-phosphate:D-glyceraldehyde-3-phosphate glycolaldehyde transferase | D-xylulose 5-phosphate(2-) + D-erythrose 4-phosphate(2-) <=> D-glyceraldehyde 3-phosphate + beta-D-fructofuranose 6-phosphate(2-) | intracellular | 2.2.1.1 | Svir_15980 or Svir_36720 or MetaCyc_GHAV_1593_MONOMER or MetaCyc_GHAV_3656_MONOMER | -
MNXR35645_i: sedoheptulose-7-phosphate:D-glyceraldehyde-3-phosphate glyceronetransferase | D-erythrose 4-phosphate(2-) + beta-D-fructofuranose 6-phosphate(2-) <=> sedoheptulose 7-phosphate(2-) + D-glyceraldehyde 3-phosphate | intracellular | 2.2.1.2 | Svir_15970 or MetaCyc_GHAV_1592_MONOMER | -
MNXR39694_i: ATP:D-fructose-6-phosphate 1-phosphotransferase | H(+) + D-fructofuranose 1,6-bisphosphate(4-) + ADP <=> ATP + beta-D-fructofuranose 6-phosphate(2-) | intracellular | 2.7.1.11 | Svir_24790 or Svir_31520 or MetaCyc_GHAV_2466_MONOMER | -
MNXR39683_i: D-Fructose-1,6-bisphosphate 1-phosphohydrolase | H2O + D-fructofuranose 1,6-bisphosphate(4-) <=> beta-D-fructofuranose 6-phosphate(2-) + phosphate | intracellular | 3.1.3.11 | Svir_31520 or Svir_24790 or MetaCyc_GHAV_2418_MONOMER or MetaCyc_GHAV_3018_MONOMER or MetaCyc_GHAV_3139_MONOMER | -
MNXR35757_i: alpha-D-Glucose 6-phosphate ketol-isomerase | beta-D-fructofuranose 6-phosphate(2-) <=> alpha-D-glucose 6-phosphate(2-) | intracellular | 5.3.1.9 | Svir_15960 or MetaCyc_GHAV_1591_MONOMER | -
MNXR39702_i: ADP:D-fructose-6-phosphate 1-phosphotransferase | H(+) + AMP + D-fructofuranose 1,6-bisphosphate(4-) <=> ADP + beta-D-fructofuranose 6-phosphate(2-) | intracellular | 2.7.1.146 | Svir_24790 or Svir_31520 | -
MNXR56635_i: D-glucose:acceptor 1-oxidoreductase | AH2 + D-glucono-1,5-lactone <=> D-glucopyranose + an oxidized electron acceptor | intracellular | 1.1.99.10, 1.1.99.35 | MetaCyc_GHAV_1107_MONOMER or MetaCyc_GHAV_1233_MONOMER or MetaCyc_GHAV_3218_MONOMER or MetaCyc_GHAV_3670_MONOMER | -
MNXR2757_i: ATP:(R)-glycerate 2-phosphotransferase | H(+) + 2-phospho-D-glycerate + ADP <=> D-glycerate + ATP | intracellular | 2.7.1.165, 2.7.1.31 | MetaCyc_GHAV_1294_MONOMER | -